Dioxin degradation in Clostridium perfringens (strain SM101 / Type A)
Subsystem of Path2Models BMID000000141369, a genome-scale metabolic model of Clostridium perfringens (strain SM101 / Type A). It holds 1 reaction and 2 genes.
The model assigns no subsystems; reactions are grouped by the KEGG pathway of their KEGG reaction, so a group may be only a fragment of its pathway. Arrows are two-way because the pipeline did not curate directions.

1. acetaldehyde:NAD+ oxidoreductase (CoA-acetylating), EC 1.2.1.10
   H(+) + NADH(2-) + acetyl-CoA(4-) <-> CoA + acetaldehyde + NAD(+)  (intracellular)
   Genes: CPR_2540 or MetaCyc_GI76_2557_MONOMER

Genes: CPR_2540, MetaCyc_GI76_2557_MONOMER